AGORA 1.03 Microbacterium gubbeenense DSM 15944: Vitamin B2 metabolism
Organism: Microbacterium gubbeenense DSM 15944
14 reactions and 13 genes.

reaction | equation | compartment | EC | gene rule | PMID
DB4PS: 3,4-Dihydroxy-2-butanone-4-phosphate synthase | D-ribulose 5-phosphate(2-) → 3,4-dihydroxy-2-butanone 4-phosphate + Formate + H+ | cytosol | 4.1.99.12 | g.207197.CDS.1264 and g.207197.CDS.1264 | -
RBFSa: riboflavin synthase | 4-(1-D-Ribitylamino)-5-aminouracil + 3,4-dihydroxy-2-butanone 4-phosphate → 6,7-Dimethyl-8-(1-D-ribityl)lumazine + 2 H2O + phosphate | cytosol | 2.5.1.78, 2.5.1.9 | g.207197.CDS.1228 | -
RBFSb: riboflavin synthase | 2 6,7-Dimethyl-8-(1-D-ribityl)lumazine → 4-(1-D-Ribitylamino)-5-aminouracil + Riboflavin | cytosol | 2.5.1.9 | g.207197.CDS.1374 | -
FLVRx: flavin reductase (NAD) | H+ + NADH + Riboflavin → NAD+ + Reduced riboflavin | cytosol | 1.5.1.36, 1.5.1.41 | g.207197.CDS.1629 | -
RBFK: Riboflavin Kinase | ATP + Riboflavin → ADP + FMN + H+ | cytosol | 2.7.1.26 | g.207197.CDS.709 and g.207197.CDS.709 | -
FMNAT: FMN Adenylyltransferase | ATP + FMN + H+ → FAD + Diphosphate | cytosol | 2.7.7.2 | g.207197.CDS.709 and g.207197.CDS.709 | -
FMNRx: FMN reductase | FMN + H+ + NADH → Reduced FMN + NAD+ | cytosol | 1.5.1.-, 1.5.1.36, 1.5.1.39 | g.207197.CDS.58 or g.207197.CDS.1239 | -
FERO: Ferroxidase | 4 Fe2+ + 4 H+ + O2 → 4 Fe3+ + 2 H2O | cytosol | 1.16.3.1 | g.207197.CDS.2797 | -
GTPCII: GTP cyclohydrolase II | GTP + 3 H2O → 2,5-Diamino-6-hydroxy-4-(5-phosphoribosylamino)-pyrimidine + Formate + 2 H+ + Diphosphate | cytosol | - | g.207197.CDS.1264 | -
DHPPDA: diaminohydroxyphosphoribosylaminopyrimidine deaminase | 2,5-Diamino-6-hydroxy-4-(5-phosphoribosylamino)-pyrimidine + H2O + H+ → 5-Amino-6-(5-phosphoribosylamino)uracil + Ammonium | cytosol | - | g.207197.CDS.1308 and g.207197.CDS.1308 | -
APRAUR: 5-amino-6-(5-phosphoribosylamino)uracil reductase | 5-Amino-6-(5-phosphoribosylamino)uracil + H+ + NADPH → 5-Amino-6-(5-phosphoribitylamino)uracil + NADP+ | cytosol | 1.1.1.193 | g.207197.CDS.1308 or g.207197.CDS.1308 | -
PMDPHT: pyrimidine phosphatase | 5-Amino-6-(5-phosphoribitylamino)uracil + H2O → 4-(1-D-Ribitylamino)-5-aminouracil + phosphate | cytosol | 3.1.3.-, 3.1.3.104 | unknown gene | -
GTPDPK: GTP diphosphokinase | ATP + GTP → AMP + Guanosine 3-diphosphate 5-triphosphate + H+ | cytosol | 2.7.6.5 | g.207197.CDS.64 or g.207197.CDS.1520 | -
NTD5_a: 5-Nucleotidase (dTMP) | H2O + NMN → phosphate + N-Ribosylnicotinamide | cytosol | 3.1.3.35, 3.1.3.5, 3.1.3.89 | g.207197.CDS.374 or g.207197.CDS.396 | -